Cardiolipin Biosynthesis CL(22:6(4Z,7Z,10Z,13Z,16Z,19Z)/18:2(9Z,12Z)/20:5(5Z,8Z,11Z,14Z,17Z)/22:5(7Z,10Z,13Z,16Z,19Z)) (SMP0243736)

Organism: Homo sapiens
Category: Metabolite Pathway / Metabolic

Description:
Cardiolipin (CL) is an important component of the inner mitochondrial membrane where it constitutes about 20% of the total lipid composition. It is essential for the optimal function of numerous enzymes that are involved in mitochondrial energy metabolism (Wikipedia). Cardiolipin biosynthesis occurs mainly in the mitochondria, but there also exists an alternative synthesis route for CDP-diacylglycerol that takes place in the endoplasmic reticulum. This second route may supplement this pathway. All membrane-localized enzymes are coloured dark green in the image. First, dihydroxyacetone phosphate (or glycerone phosphate) from glycolysis is used by the cytosolic enzyme glycerol-3-phosphate dehydrogenase [NAD(+)] to synthesize sn-glycerol 3-phosphate. Second, the mitochondrial outer membrane enzyme glycerol-3-phosphate acyltransferase esterifies an acyl-group to the sn-1 position of sn-glycerol 3-phosphate to form 1-acyl-sn-glycerol 3-phosphate (lysophosphatidic acid or LPA). Third, the enzyme 1-acyl-sn-glycerol-3-phosphate acyltransferase converts LPA into phosphatidic acid (PA or 1,2-diacyl-sn-glycerol 3-phosphate) by esterifying an acyl-group to the sn-2 position of the glycerol backbone. PA is then transferred to the inner mitochondrial membrane to continue cardiolipin synthesis. Fourth, magnesium-dependent phosphatidate cytidylyltransferase catalyzes the conversion of PA into CDP-diacylglycerol. Fifth, CDP-diacylglycerol--glycerol-3-phosphate 3-phosphatidyltransferase synthesizes phosphatidylglycerophosphate (PGP). Sixth, phosphatidylglycerophosphatase and protein-tyrosine phosphatase dephosphorylates PGP to form phosphatidylglycerol (PG). Last, cardiolipin synthase catalyzes the synthesis of cardiolipin by transferring a phosphatidyl group from a second CDP-diacylglycerol to PG. It requires a divalent metal cation cofactor.

Proteins:
Glycerol-3-phosphate dehydrogenase [NAD(+)], cytoplasmic (GPD1, P21695); 1-Acyl-sn-glycerol-3-phosphate acyltransferase epsilon (AGPAT5, Q9NUQ2); Phosphatidate cytidylyltransferase 2 (CDS2, O95674); CDP-diacylglycerol--glycerol-3-phosphate 3-phosphatidyltransferase, mitochondrial (PGS1, Q32NB8); Phosphatidylglycerophosphatase and protein-tyrosine phosphatase 1 (PTPMT1, Q8WUK0); Cardiolipin synthase (CRLS1, Q9UJA2); Glycerol-3-phosphate acyltransferase

Genes in the diagram:
GPAM

Metabolites:
CDP-DG(22:6(4Z,7Z,10Z,13Z,16Z,19Z)/18:2(9Z,12Z)); Coenzyme A; Cytidine monophosphate; Cytidine triphosphate; Dihydroxyacetone phosphate; Docosahexaenoyl-CoA; Glycerol 3-phosphate; Hydrogen Ion; Linoleoyl-CoA; LysoPA(22:6(4Z,7Z,10Z,13Z,16Z,19Z)/0:0); NAD; NADH; PA(22:6(4Z,7Z,10Z,13Z,16Z,19Z)/18:2(9Z,12Z)); PG(16:0/16:0); PGP(22:6(4Z,7Z,10Z,13Z,16Z,19Z)/18:2(9Z,12Z)); Phosphate; Pyrophosphate; Water

Reactions among these elements:
1. Dihydroxyacetone phosphate + NADH => Glycerol 3-phosphate + NAD; catalyst: Glycerol-3-phosphate dehydrogenase [NAD(+)], cytoplasmic (GPD1)
2. Docosahexaenoyl-CoA + Glycerol 3-phosphate => Coenzyme A + LysoPA(22:6(4Z,7Z,10Z,13Z,16Z,19Z)/0:0); catalyst: Glycerol-3-phosphate acyltransferase (GPAM)
3. LysoPA(22:6(4Z,7Z,10Z,13Z,16Z,19Z)/0:0) + Linoleoyl-CoA => PA(22:6(4Z,7Z,10Z,13Z,16Z,19Z)/18:2(9Z,12Z)) + Coenzyme A; catalyst: 1-Acyl-sn-glycerol-3-phosphate acyltransferase epsilon (AGPAT5)
4. Cytidine triphosphate + PA(22:6(4Z,7Z,10Z,13Z,16Z,19Z)/18:2(9Z,12Z)) => Pyrophosphate + CDP-DG(22:6(4Z,7Z,10Z,13Z,16Z,19Z)/18:2(9Z,12Z)); catalyst: Phosphatidate cytidylyltransferase 2 (CDS2)
5. CDP-DG(22:6(4Z,7Z,10Z,13Z,16Z,19Z)/18:2(9Z,12Z)) + Glycerol 3-phosphate => PGP(22:6(4Z,7Z,10Z,13Z,16Z,19Z)/18:2(9Z,12Z)) + Cytidine monophosphate; catalyst: CDP-diacylglycerol--glycerol-3-phosphate 3-phosphatidyltransferase, mitochondrial (PGS1)

References:
PMID 16678169, PMID 21173190, PMID 22409430, PMID 18238778, PMID 16460752, PMID 24549054, PMID 7772607, PMID 14702039, PMID 17974005